miCZ_H (jdtibochab/sensitivityAnalysis): Valine, leucine and isoleucine degradation
Organism: an organism or community that the file does not name
28 reactions and 18 genes.

reaction | equation | compartment | EC | gene rule | PMID
hydroxymethylglutaryl-coa lyase | Hydroxymethylglutaryl-CoA → Acetoacetate + Acetyl-CoA + H+ | mitochondria | 4.1.3.4 | - | -
succinyl-CoA:acetoacetate CoA-transferase | Acetoacetate + Succinyl-CoA ⇌ Acetoacetyl-CoA + H+ + Succinate | mitochondria | 2.8.3.5 | maker_Scaffold_128-augustus-gene-0.125 | -
methylglutaconyl-coa hydratase | Hydroxymethylglutaryl-CoA ⇌ 3-Methylglutaconyl-CoA + H2O | mitochondria | 4.2.1.18 | maker_Scaffold_555-augustus-gene-0.36 | -
hydroxymethylglutaryl-coa synthase | Acetoacetyl-CoA + Acetyl-CoA + H2O → CoA + Hydroxymethylglutaryl-CoA | cytoplasm | 2.3.3.10 | genemark_Scaffold_6-abinit-gene-0.41 | -
2-oxoisovalerate dehydrogenase (acylating; 3-methyl-2-oxopentanoate), mitochondrial | (S)-3-Methyl-2-oxopentanoate + CoA + NAD+ → (S)-2-Methylbutanoyl-CoA + CO2 + NADH | mitochondria | 1.2.1.25 | (maker_Scaffold_814-augustus-gene-0.25) or (genemark_Scaffold_179-abinit-gene-0.24) or (maker_Scaffold_635-augustus-gene-0.162) | -
2-methylacyl-coa dehydrogenase, trans-2-Methylbut-2-enoyl-CoA forming | (S)-2-Methylbutanoyl-CoA + FAD → trans-2-Methylbut-2-enoyl-CoA + FADH2 | mitochondria | 1.3.99.12 | genemark_Scaffold_888-abinit-gene-0.47 | -
enoyl-coa hydratase, 3-Hydroxy-2-methylbutyryl-CoA forming | trans-2-Methylbut-2-enoyl-CoA + H2O → (S)-3-Hydroxy-2-methylbutyryl-CoA | mitochondria | 4.2.1.17 | maker_Scaffold_23-augustus-gene-0.68 | -
(2S,3S)-3-hydroxy-2-methylbutanoyl-CoA:NAD+ oxidoreductase | (S)-3-Hydroxy-2-methylbutyryl-CoA + NAD+ ⇌ 2-Methyl-3-acetoacetyl-CoA + H+ + NADH | mitochondria | 1.1.1.35 | (maker_Scaffold_1108-snap-gene-0.33) or (maker_Scaffold_90-augustus-gene-0.15) | -
Acetyl-CoA C-acyltransferase | 2-Methyl-3-acetoacetyl-CoA + CoA → Acetyl-CoA + Propanoyl-CoA | mitochondria | 2.3.1.16 | maker_Scaffold_53-snap-gene-0.110 | -
aldehyde dehydrogenase (NAD+) | H2O + (S)-Methylmalonate semialdehyde + NAD+ → 2 H+ + Methylmalonate + NADH | mitochondria | 1.2.1.3 | (genemark_Scaffold_1312-abinit-gene-0.9) or (maker_Scaffold_609-augustus-gene-0.65) | -
methylmalonate:CoA ligase (AMP-forming) | ATP + CoA + Methylmalonate → AMP + Diphosphate + mmcoa-R | mitochondria | 6.2.1.- | genemark_Scaffold_805-abinit-gene-0.24 | -
dihydrolipoyllysine-residue (2-methylpropanoyl)transferase, 2-Methylbutanoyl-CoA forming | S-(2-Methylbutanoyl)-dihydrolipoamide + CoA → (S)-2-Methylbutanoyl-CoA + Dihydrolipoamide | mitochondria | 2.3.1.168 | maker_Scaffold_635-augustus-gene-0.162 | -
dihydrolipoyllysine-residue (2-methylpropanoyl)transferase, Isobutyryl-CoA forming | S-(2-Methylpropanoyl)-dihydrolipoamide + CoA → Dihydrolipoamide + Isobutyryl-CoA | mitochondria | 2.3.1.168 | maker_Scaffold_635-augustus-gene-0.162 | -
2-methylacyl-coa dehydrogenase, 2-Methylprop-2-enoyl-CoA forming | FAD + Isobutyryl-CoA → 2-Methylprop-2-enoyl-CoA + FADH2 | mitochondria | 1.3.99.12 | genemark_Scaffold_888-abinit-gene-0.47 | -
enoyl-coa hydratase, 3-Hydroxyisobutyryl-CoA forming | 2-Methylprop-2-enoyl-CoA + H2O → (S)-3-Hydroxyisobutyryl-CoA | mitochondria | 4.2.1.17 | maker_Scaffold_23-augustus-gene-0.68 | -
3-hydroxyisobutyryl-coa hydrolase, mitochondrial | (S)-3-Hydroxyisobutyryl-CoA + H2O → (S)-3-Hydroxyisobutyrate + CoA + H+ | mitochondria | 3.1.2.4 | maker_Scaffold_143-augustus-gene-0.221 | -
3-Hydroxy-2-methylpropanoate:NAD+ oxidoreductase | (S)-3-Hydroxyisobutyrate + NAD+ ⇌ H+ + (S)-Methylmalonate semialdehyde + NADH | mitochondria | 1.1.1.31, 1.1.1.35 | (maker_Scaffold_1108-snap-gene-0.33) or (maker_Scaffold_90-augustus-gene-0.15) | -
methylmalonate-semialdehyde dehydrogenase (acylating) | CoA + (S)-Methylmalonate semialdehyde + NAD+ → CO2 + NADH + Propanoyl-CoA | mitochondria | 1.2.1.27 | genemark_Scaffold_1312-abinit-gene-0.9 | -
dihydrolipoyllysine-residue (2-methylpropanoyl)transferase, Isovaleryl-CoA forming | S-(3-Methylbutanoyl)-dihydrolipoamide + CoA → Dihydrolipoamide + Isovaleryl-CoA | mitochondria | 2.3.1.168 | maker_Scaffold_635-augustus-gene-0.162 | -
isovaleryl-coa dehydrogenase | FAD + Isovaleryl-CoA → 3-Methylbut-2-enoyl-CoA + FADH2 | mitochondria | 1.3.99.10 | genemark_Scaffold_888-abinit-gene-0.47 | -
enoyl-coa hydratase, 3-Hydroxyisovaleryl-CoA forming | 3-Methylbut-2-enoyl-CoA + H2O ⇌ 3-Hydroxyisovaleryl-CoA | mitochondria | 4.2.1.17 | maker_Scaffold_23-augustus-gene-0.68 | -
methylcrotonoyl-coa carboxylase | 3-Methylbut-2-enoyl-CoA + ATP + Bicarbonate → 3-Methylglutaconyl-CoA + ADP + Phosphate | mitochondria | 6.4.1.4 | (augustus_masked_Scaffold_805-abinit-gene-0.15) or (maker_Scaffold_178-augustus-gene-0.124 and maker_Scaffold_756-augustus-gene-0.65) | -
3-methyl-2-oxobutanoate dehydrogenase | 3-Methyl-2-oxobutanoate + H+ + Thiamine diphosphate → 2-Methyl-1-hydroxypropyl-ThPP + CO2 | mitochondria | 1.2.4.4 | genemark_Scaffold_179-abinit-gene-0.24 and maker_Scaffold_814-augustus-gene-0.25 | -
3-methyl-2-oxobutanoate dehydrogenase, 2-Methyl-1-hydroxypropyl-ThPP transforming | 2-Methyl-1-hydroxypropyl-ThPP + Lipoamide → S-(2-Methylpropanoyl)-dihydrolipoamide + Thiamine diphosphate | mitochondria | 1.2.4.4 | genemark_Scaffold_179-abinit-gene-0.24 and maker_Scaffold_814-augustus-gene-0.25 | -
3-methyl-2-oxobutanoate dehydrogenase, 3-Methyl-2-oxopentanoate transforming | (S)-3-Methyl-2-oxopentanoate + H+ + Thiamine diphosphate → 2-Methyl-1-hydroxybutyl-ThPP + CO2 | mitochondria | 1.2.4.4 | genemark_Scaffold_179-abinit-gene-0.24 and maker_Scaffold_814-augustus-gene-0.25 | -
3-methyl-2-oxobutanoate dehydrogenase, 2-Methyl-1-hydroxybutyl-ThPP transforming | 2-Methyl-1-hydroxybutyl-ThPP + Lipoamide → S-(2-Methylbutanoyl)-dihydrolipoamide + Thiamine diphosphate | mitochondria | 1.2.4.4 | genemark_Scaffold_179-abinit-gene-0.24 and maker_Scaffold_814-augustus-gene-0.25 | -
3-methyl-2-oxobutanoate dehydrogenase, 4-Methyl-2-oxopentanoate transforming | 4-Methyl-2-oxopentanoate + H+ + Thiamine diphosphate → 3-Methyl-1-hydroxybutyl-ThPP + CO2 | mitochondria | 1.2.4.4 | genemark_Scaffold_179-abinit-gene-0.24 and maker_Scaffold_814-augustus-gene-0.25 | -
3-methyl-2-oxobutanoate dehydrogenase, 3-Methyl-1-hydroxybutyl-ThPP transforming | 3-Methyl-1-hydroxybutyl-ThPP + Lipoamide → S-(3-Methylbutanoyl)-dihydrolipoamide + Thiamine diphosphate | mitochondria | 1.2.4.4 | genemark_Scaffold_179-abinit-gene-0.24 and maker_Scaffold_814-augustus-gene-0.25 | -